Cardiolipin Biosynthesis CL(18:1(11Z)/18:3(9Z,12Z,15Z)/20:3(8Z,11Z,14Z)/20:5(5Z,8Z,11Z,14Z,17Z)) (SMP0085189, PW086207)

Organism: Caenorhabditis elegans
Category: Metabolic

Description:
Cardiolipin (CL) is an important component of the inner mitochondrial membrane where it constitutes about 20% of the total lipid composition. It is essential for the optimal function of numerous enzymes that are involved in mitochondrial energy metabolism (Wikipedia). Cardiolipin biosynthesis occurs mainly in the mitochondria, but there also exists an alternative synthesis route for CDP-diacylglycerol that takes place in the endoplasmic reticulum. This second route may supplement this pathway. All membrane-localized enzymes are coloured dark green in the image. First, dihydroxyacetone phosphate (or glycerone phosphate) from glycolysis is used by the cytosolic enzyme glycerol-3-phosphate dehydrogenase [NAD(+)] to synthesize sn-glycerol 3-phosphate. Second, the mitochondrial outer membrane enzyme glycerol-3-phosphate acyltransferase esterifies an acyl-group to the sn-1 position of sn-glycerol 3-phosphate to form 1-acyl-sn-glycerol 3-phosphate (lysophosphatidic acid or LPA). Third, the enzyme 1-acyl-sn-glycerol-3-phosphate acyltransferase converts LPA into phosphatidic acid (PA or 1,2-diacyl-sn-glycerol 3-phosphate) by esterifying an acyl-group to the sn-2 position of the glycerol backbone. PA is then transferred to the inner mitochondrial membrane to continue cardiolipin synthesis. Fourth, magnesium-dependent phosphatidate cytidylyltransferase catalyzes the conversion of PA into CDP-diacylglycerol. Fifth, CDP-diacylglycerol--glycerol-3-phosphate 3-phosphatidyltransferase synthesizes phosphatidylglycerophosphate (PGP). Sixth, phosphatidylglycerophosphatase and protein-tyrosine phosphatase dephosphorylates PGP to form phosphatidylglycerol (PG). Last, cardiolipin synthase catalyzes the synthesis of cardiolipin by transferring a phosphatidyl group from a second CDP-diacylglycerol to PG.

Reactions:
1. NADH + Dihydroxyacetone phosphate + Hydrogen Ion => NAD + Glycerol 3-phosphate; enzyme: Glycerol-3-phosphate dehydrogenase [NAD(+)], cytoplasmic (gpdh-2)
2. Glycerol 3-phosphate + cis-Vaccenoyl-CoA => Coenzyme A + LPA(18:1(11Z)/0:0); enzyme: Probable glycerol-3-phosphate acyltransferase, mitochondrial (acl-6)
3. alpha-Linolenoyl-CoA + LPA(18:1(11Z)/0:0) => Coenzyme A + PA(18:1(11Z)/18:3(9Z,12Z,15Z)); enzyme: Putative 1-acyl-sn-glycerol-3-phosphate acyltransferase acl-1 (acl-1)
4. Transport: PA(18:1(11Z)/18:3(9Z,12Z,15Z)) [Mitochondrial Outer Membrane] => PA(18:1(11Z)/18:3(9Z,12Z,15Z)) [Mitochondrial Inner Membrane]
5. Cytidine triphosphate + PA(18:1(11Z)/18:3(9Z,12Z,15Z)) => CDP-DG(18:1(11Z)/18:3(9Z,12Z,15Z)) + Pyrophosphate; enzyme: Phosphatidate cytidylyltransferase (cdgs-1); EC 2.7.7.41
6. CDP-DG(18:1(11Z)/18:3(9Z,12Z,15Z)) + Glycerol 3-phosphate => Cytidine monophosphate + PGP(18:1(11Z)/18:3(9Z,12Z,15Z)); enzyme: CDP-diacylglycerol--glycerol-3-phosphate 3-phosphatidyltransferase (pgs-1); EC 2.7.8.5
7. Water + PGP(18:1(11Z)/18:3(9Z,12Z,15Z)) => PG(18:1(11Z)/18:3(9Z,12Z,15Z)) + Phosphate; enzyme: Uncharacterized protein (F13D11.3)
8. PG(18:1(11Z)/18:3(9Z,12Z,15Z)) + CDP-DG(20:3(8Z,11Z,14Z)/20:5(5Z,8Z,11Z,14Z,17Z)) => CL(18:1(11Z)/18:3(9Z,12Z,15Z)/20:3(8Z,11Z,14Z)/20:5(5Z,8Z,11Z,14Z,17Z)) + Cytidine monophosphate; enzyme: Probable cardiolipin synthase (CMP-forming) (crls-1)

Linked pathways:
Glycolysis via Dihydroxyacetone phosphate

Proteins:
Probable glycerol-3-phosphate dehydrogenase 2 (gpdh-2, P34517); Probable cardiolipin synthase (CMP-forming) (crls-1, O01916); Uncharacterized protein (F13D11.3, Q19388); CDP-diacylglycerol--glycerol-3-phosphate 3-phosphatidyltransferase (pgs-1, Q9BL79); Phosphatidate cytidylyltransferase (cdgs-1, P53439); Putative 1-acyl-sn-glycerol-3-phosphate acyltransferase acl-1 (acl-1, Q93841); Probable glycerol-3-phosphate acyltransferase, mitochondrial (acl-6, Q22949)

Metabolites:
CDP-DG(18:1(11Z)/18:3(9Z,12Z,15Z)); CDP-DG(20:3(8Z,11Z,14Z)/20:5(5Z,8Z,11Z,14Z,17Z)); CL(18:1(11Z)/18:3(9Z,12Z,15Z)/20:3(8Z,11Z,14Z)/20:5(5Z,8Z,11Z,14Z,17Z)); Coenzyme A; Cytidine monophosphate; Cytidine triphosphate; Dihydroxyacetone phosphate; Glycerol 3-phosphate; Hydrogen Ion; LPA(18:1(11Z)/0:0); NAD; NADH; PA(18:1(11Z)/18:3(9Z,12Z,15Z)); PG(18:1(11Z)/18:3(9Z,12Z,15Z)); PGP(18:1(11Z)/18:3(9Z,12Z,15Z)); Phosphate; Pyrophosphate; Water; alpha-Linolenoyl-CoA; cis-Vaccenoyl-CoA